Propanoate metabolism in Campylobacter concisus
Subsystem of 199.901 (emmamglass/Bacterial_Pathogens_GENRE_Database), a genome-scale metabolic model of Campylobacter concisus. It holds 5 reactions and 6 genes.
The model file names no subsystems; reactions are grouped by the subsystem or pathway that their identifiers have in BiGG, VMH, KEGG or MetaCyc, so a group may be only a fragment of its pathway.
Gene identifiers with a prefix, such as cco:CCC13826_0103, appear to be sequence matches in KEGG and can belong to other species.

reaction | equation | compartment | EC | gene rule | PMID
PTAALT-RXN | Propionyl-CoA + Phosphate <=> CoA + Propionyl phosphate | cytosol | 2.3.1.-, 2.3.1.222, 2.3.1.8 | cco:CCC13826_0103 | -
ATP:propanoate phosphotransferase | Propionate + ATP <=> ADP + Propionyl phosphate | cytosol | 2.7.2.1, 2.7.2.15 | cco:CCC13826_0104 | -
R02528 | 2-Oxopropanal + NADPH + H+ <=> Acetol + NADP | cytosol | 1.1.1.- | ccv:CCV52592_2016 or cco:CCC13826_1900 | -
2-Methylisocitrate Dehydratase | cis-2-Methylaconitate + H2O <=> Methylisocitrate | cytosol | 4.2.1.99 | cco:CCC13826_1408 | -
1-Aminocyclopropane-1-Carboxylate Deaminase | 1-Aminocyclopropane-1-carboxylate + H2O <=> NH3 + 2-Oxobutyrate | cytosol | 3.5.99.7, 4.1.99.4- | cco:CCC13826_2073 | -